Gut microbiome atlas model msp_1628: Porphyrin and chlorophyll metabolism
Organism: Lachnoclostridium sp. An118 (metagenomic species pangenome msp_1628)
18 reactions.
The model file names no subsystems; reactions are grouped by the subsystem or pathway that their identifiers have in BiGG, VMH, KEGG or MetaCyc, so a group may be only a fragment of its pathway.

1. 5-Aminolevulinate hydro-lyase(adding 5-aminolevulinate and (rxn00029), EC 4.2.1.24
   2 5-Aminolevulinate → 2 H2O + H+ + Porphobilinogen  (cytosol)

2. Porphobilinogen ammonia-lyase (polymerizing) (rxn00060), EC 2.5.1.61, 4.3.1.8
   H2O + 4 Porphobilinogen → 4 NH3 + Hydroxymethylbilane  (cytosol)

3. Hydroxymethylbilane hydro-lyase(cyclizing) (rxn02264), EC 4.2.1.75
   Hydroxymethylbilane ⇌ H2O + UroporphyrinogenIII  (cytosol)

4. Uroporphyrinogen-III carboxy-lyase (rxn02288), EC 4.1.1.37
   4 H+ + UroporphyrinogenIII ⇌ 4 CO2 + CoproporphyrinogenIII  (cytosol)

5. (S)-4-Amino-5-oxopentanoate 4,5-aminomutase (rxn01629), EC 5.4.3.8
   5-Aminolevulinate ⇌ L-Glutamate1-semialdehyde  (cytosol)

6. L-glutamate-semialdehyde: NADP+ (rxn06591), EC 1.2.1.70
   NADPH + H+ + L-Glutamyl-tRNA-Glu ⇌ NADP + L-Glutamate1-semialdehyde + tRNA-Glu  (cytosol)

7. L-Glutamate:tRNA(Glu) ligase (AMP-forming) (rxn06937), EC 6.1.1.17, 6.1.1.24
   ATP + L-Glutamate + H+ + tRNA-Glu → PPi + AMP + L-Glutamyl-tRNA-Glu  (cytosol)

8. S-Adenosyl-L-methionine:uroporphyrin-III C-methyltransferase (rxn02056), EC 4.99.1.4
   2 H+ + Siroheme → Sirohydrochlorin + Fe2+  (cytosol)

9. S-Adenosyl-L-methionine:uroporphyrin-III C-methyltransferase (rxn02774), EC 1.3.1.76, 2.1.1.107
   NADH + H+ + Sirohydrochlorin → NAD + Precorrin 2  (cytosol)

10. Protoporphyrin ferro-lyase (rxn00224), EC 4.99.1.1
   Protoporphyrin + Fe2+ → Heme + 2 H+  (cytosol)

11. Nicotinate-nucleotide:dimethylbenzimidazole (rxn02897), EC 2.4.2.21
   Nicotinate ribonucleotide + Dimethylbenzimidazole ⇌ H+ + Niacin + alpha-Ribazole 5'-phosphate  (cytosol)

12. alpha-ribazole 5-phosphate phosphatase (rxn03150), EC 3.1.3.73
   H2O + alpha-Ribazole 5'-phosphate → Phosphate + H+ + alpha-Ribazole  (cytosol)

13. Uroporphyrinogen I carboxy-lyase (rxn03384), EC 4.1.1.37
   4 H+ + UroporphyrinogenI ⇌ 4 CO2 + CoproporphyrinogenI  (cytosol)

14. precorrin-6Y:NADP+ oxidoreductase (rxn03492), EC 1.3.1.54
   NADP + Precorrin 6B ⇌ NADPH + H+ + Precorrin 6A  (cytosol)

15. precorrin-6A reductase (rxn04050), EC 1.3.1.54
   NADPH + H+ + Cobalt-precorrin 6 ⇌ NADP + Cobalt-precorrin 6B  (cytosol)

16. cob(I)alamin adenosyltransferase (rxn08194), EC 2.5.1.17
   ATP + Cbl ⇌ Calomide + Triphosphate  (cytosol)

17. ATP:cob(I)yrinic acid-a,c-diamide Cobeta-adenosyltransferase (rxn03535), EC 2.5.1.17
   Triphosphate + Adenosyl cobyrinate diamide → ATP + Cob(I)yrinate diamide  (cytosol)

18. ATP:cobinamide Cobeta-adenosyltransferase (rxn05029), EC 2.5.1.17
   Triphosphate + Adenosyl cobinamide → ATP + Cobinamide  (cytosol)